Pathway: Nicotinate and nicotinamide metabolism - Acinetobacter sp. NyZ410
KEGG pathway acny00760
Organism: Acinetobacter sp. NyZ410 (Prokaryotes > Bacteria > other Gammaproteobacteria > Acinetobacter)
The steps and any description are KEGG's general ones. This genome's genes are matched to them by orthology.
Only part of this genome's gene assignments is listed here.
Class: Metabolism > Metabolism of cofactors and vitamins

Reactions:
- Iminoaspartate => Quinolinate. Quinolinate + 2 H2O + Orthophosphate <=> Iminoaspartate + Glycerone phosphate (R04292, EC 2.5.1.72). Catalysed by quinolinate synthase: nadA (MTO68_19420).
- Nicotinate D-ribonucleotide <=> Nicotinate. Nicotinate D-ribonucleotide + Diphosphate + ADP + Orthophosphate <=> Nicotinate + 5-Phospho-alpha-D-ribose 1-diphosphate + ATP + H2O + H+ (R01724, EC 6.3.4.21). Catalysed by nicotinate phosphoribosyltransferase: pncB (MTO68_00515).
- Nicotinate D-ribonucleotide => Nicotinate D-ribonucleoside. Nicotinate D-ribonucleotide + H2O <=> Nicotinate D-ribonucleoside + Orthophosphate (R03346, EC 3.1.3.5). Catalysed by 5'/3'-nucleotidase: surE (MTO68_09285).
- Deamino-NAD+ => Nicotinate D-ribonucleotide. Deamino-NAD+ + H2O <=> AMP + Nicotinate D-ribonucleotide (R03004, EC 3.6.1.22, 3.6.1.9). Catalysed by NAD+ diphosphatase: nudC (MTO68_06725); nucleoside triphosphate diphosphatase: mazG (MTO68_20110).
- NAD+ => Nicotinamide D-ribonucleotide. NAD+ + H2O <=> AMP + Nicotinamide D-ribonucleotide (R00103, EC 3.6.1.22, 3.6.1.9). Catalysed by NAD+ diphosphatase: nudC; nucleoside triphosphate diphosphatase: mazG.
- Nicotinamide D-ribonucleotide => Nicotinamide-beta-riboside. Nicotinamide D-ribonucleotide + H2O <=> Nicotinamide-beta-riboside + Orthophosphate (R02323, EC 3.1.3.5). Catalysed by 5'/3'-nucleotidase: surE.
